A KEGG organism pathway
Organism: Buchnera aphidicola BCc (Prokaryotes > Bacteria > Enterobacteria > Buchnera)
Genes are placed on KEGG's reference pathway by orthology. The organism may not use every step.

## Reaction sequence 1 (genes listed for only part of it)
1. L-Aspartate => 4-Phospho-L-aspartate. ATP + L-Aspartate <=> ADP + 4-Phospho-L-aspartate (R00480, EC 2.7.2.4). Catalysed by bifunctional aspartokinase / homoserine dehydrogenase 1: thrA (BCc_127).
2. 4-Phospho-L-aspartate => L-Aspartate 4-semialdehyde. L-Aspartate 4-semialdehyde + Orthophosphate + NADP+ <=> 4-Phospho-L-aspartate + NADPH + H+ (R02291, EC 1.2.1.11). Catalysed by aspartate-semialdehyde dehydrogenase: asd (BCc_277).
3. L-Aspartate 4-semialdehyde <=> L-Homoserine. L-Homoserine + NAD+ <=> L-Aspartate 4-semialdehyde + NADH + H+ (R01773, EC 1.1.1.3). Catalysed by bifunctional aspartokinase / homoserine dehydrogenase 1: thrA. Alternatively: L-Homoserine + NADP+ <=> L-Aspartate 4-semialdehyde + NADPH + H+ (R01775, EC 1.1.1.3). Catalysed by bifunctional aspartokinase / homoserine dehydrogenase 1: thrA.
4. L-Homoserine <=> O-Succinyl-L-homoserine. Reaction R01777. No gene is listed for this step.
5. O-Succinyl-L-homoserine => L-Cystathionine. Reaction R03260. No gene is listed for this step.
6. From the product of step 3: L-Homoserine => O-Phospho-L-homoserine. ATP + L-Homoserine <=> ADP + O-Phospho-L-homoserine (R01771, EC 2.7.1.39). Catalysed by homoserine kinase: thrB (BCc_126).
7. O-Phospho-L-homoserine => L-Cystathionine. Reaction R13363. No gene is listed for this step.
8. L-Cystathionine => L-Homocysteine. Reaction R01286. No gene is listed for this step.
9. L-Homocysteine => L-Methionine. 5-Methyltetrahydropteroyltri-L-glutamate + L-Homocysteine <=> Tetrahydropteroyltri-L-glutamate + L-Methionine (R04405, EC 2.1.1.14). Catalysed by 5-methyltetrahydropteroyltriglutamate--homocysteine methyltransferase: metE (BCc_017).

## Further reactions
- O-Phospho-L-serine <=> 3-Phosphonooxypyruvate. O-Phospho-L-serine + 2-Oxoglutarate <=> 3-Phosphonooxypyruvate + L-Glutamate (R04173, EC 2.6.1.52). Catalysed by phosphoserine aminotransferase: serC (BCc_192).

This pathway is Cysteine and methionine metabolism - Buchnera aphidicola BCc.
KEGG pathway bcc00270
Class: Metabolism > Amino acid metabolism
